Ubiquinone and other terpenoid-quinone biosynthesis - Pseudomonas sp. SD17-1
KEGG pathway psdd00130
Organism: Pseudomonas sp. SD17-1 (Prokaryotes > Bacteria > other Gammaproteobacteria > Pseudomonas)
Derived from the reference map by orthology, which does not show that the pathway is active here.
Only part of this genome's gene assignments is listed here.
Class: Metabolism > Metabolism of cofactors and vitamins

Ubiquinone (UQ), also called coenzyme Q, and plastoquinone (PQ) are electron carriers in oxidative phosphorylation and photosynthesis, respectively. The quinoid nucleus of ubiquinone is derived from the shikimate pathway; 4-hydroxybenzoate is directly formed from chorismate in bacteria, while it can be formed from either chorismate or tyrosine in yeast. The following biosynthesis of terpenoid moiety involves reactions of prenylation, decarboxylation, and three hydroxylations alternating with three methylations. The order of these reactions are somewhat different between bacteria and yeast. Phylloquinone (vitamin K1), menaquinone (vitamin K2), and tocopherol (vitamin E) are fat-soluble vitamins. Phylloquinone is a compound present in all photosynthetic plants serving as a cofactor for photosystem I-mediated electron transport. Menaquinone is an obligatory component of the electron-transfer pathway in bacteria.

Reactions:
4-Hydroxy-3-polyprenylbenzoate => 2-Polyprenylphenol. 2-Polyprenylphenol + CO2 <=> 4-Hydroxy-3-polyprenylbenzoate (R04985, EC 4.1.1.98). Catalysed by flavin prenyltransferase: ubiX (N0B28_23075).
2-Polyprenyl-6-hydroxyphenol => 2-Polyprenyl-6-methoxyphenol. 2-Polyprenyl-6-hydroxyphenol + S-Adenosyl-L-methionine <=> 2-Polyprenyl-6-methoxyphenol + S-Adenosyl-L-homocysteine (R08769, EC 2.1.1.222). Catalysed by 2-polyprenyl-6-hydroxyphenyl methylase / 3-demethylubiquinone-9 3-methyltransferase: ubiG (N0B28_19275).
2-Polyprenyl-6-methoxyphenol => 2-Methoxy-6-all-trans-polyprenyl-1,4-benzoquinol. 2-Polyprenyl-6-methoxyphenol + Oxygen <=> 2-Methoxy-6-all-trans-polyprenyl-1,4-benzoquinol + H2O (R12658, EC 1.14.13.-). Catalysed by 2-octaprenyl-6-methoxyphenol hydroxylase: ubiH (N0B28_25130).
3-Demethylubiquinol => Ubiquinol. S-Adenosyl-L-methionine + 3-Demethylubiquinol <=> S-Adenosyl-L-homocysteine + Ubiquinol (R12657, EC 2.1.1.64). Catalysed by 2-polyprenyl-6-hydroxyphenyl methylase / 3-demethylubiquinone-9 3-methyltransferase: ubiG.
Phylloquinone => Phylloquinol. Phylloquinone + NADH + H+ <=> Phylloquinol + NAD+ (R03816, EC 1.6.5.2). Catalysed by NAD(P)H dehydrogenase (quinone): wrbA (N0B28_19860).
Menaquinone => Menaquinol. Menaquinone + H+ + NADH <=> Menaquinol + NAD+ (R02964, EC 1.6.5.2). Catalysed by NAD(P)H dehydrogenase (quinone): wrbA.
2-Polyprenyl-6-methoxyphenol + Oxygen <=> 2-Polyprenyl-6-methoxy-1,4-benzoquinone + H2O (R08773, EC 1.14.13.-). Catalysed by 2-octaprenyl-6-methoxyphenol hydroxylase: ubiH.
